One subsystem of SRR9221952.asm1 (Gibbons-Lab/2021_microbiome_course_data), a genome-scale metabolic model of an organism or community that the file does not name: 13 reactions and 1 gene.
The model file names no subsystems; reactions are grouped by the subsystem or pathway that their identifiers have in BiGG, VMH, KEGG or MetaCyc, so a group may be only a fragment of its pathway.

1. Aminopeptidase  Ala His
   L alaninylhistidine + H2O → L-Alanine + L-Histidine  (cytosol)
   Genes: k141_106_41

2. Aminopeptidase  Ala Leu
   L alaninylleucine + H2O → L-Alanine + L-Leucine  (cytosol)
   Genes: k141_106_41

3. Hydrolysis of Leucylleucine in the small intestine for cellular uptake, EC 3.4.13
   H2O + Leucylleucine ⇌ 2 L-Leucine  (cytosol)
   Genes: k141_106_41

4. Aminopeptidase  Ala Thr
   L alaninylthreonine + H2O → L-Alanine + L-Threonine  (cytosol)
   Genes: k141_106_41

5. Aminopeptidase  Ala Trp
   L alaninyltryptophan + H2O → L-Alanine + L-Tryptophan  (cytosol)
   Genes: k141_106_41

6. Aminopeptidase  Gly Gln
   L glycinylglutamine + H2O → L-Glutamine + Glycine  (cytosol)
   Genes: k141_106_41

7. Aminopeptidase  Gly Glu
   L glycinylglutamate + H2O → L-Glutamate + Glycine  (cytosol)
   Genes: k141_106_41

8. Aminopeptidase  Gly Met
   L Glycinylmethionine + H2O → Glycine + L-Methionine  (cytosol)
   Genes: k141_106_41

9. Aminopeptidase  Gly Ser
   L glycinylserine + H2O → Glycine + L-Serine  (cytosol)
   Genes: k141_106_41

10. Aminopeptidase  His Gly
   H2O + L histidinylglycine → Glycine + L-Histidine  (cytosol)
   Genes: k141_106_41

11. Aminopeptidase  His His
   H2O + L histidinylhistidine → 2 L-Histidine  (cytosol)
   Genes: k141_106_41

12. Hydrolysis of glycylycine for uptake
   Glycylglycine + H2O → 2 Glycine  (cytosol)
   Genes: k141_106_41

13. Hydrolysis of glycylphenylalanine, EC 3.4.11.2
   Glycylphenylalanine + H2O → Glycine + L-Phenylalanine  (cytosol)
   Genes: k141_106_41

Subsystem: Alternate Carbon and Nitrogen source, Dipeptide Metabolism